Transport reactions in Homo sapiens (part 12 of 18)
Subsystem of BtaSBML2964 (kaist-sbml/BtaSBML2964), a genome-scale metabolic model of Homo sapiens. It holds 4054 reactions and 568 genes.

2558. MAR08145
   LacCer pool [cytosol] ⇌ LacCer pool [Golgi apparatus]

2559. MAR09628
   GSSG [endoplasmic reticulum] ⇌ GSSG [cytosol]

2560. Oxidized Glutathione Irreversible Active Transport (Rbc)
   ATP [cytosol] + GSSG [cytosol] + H2O [cytosol] → ADP [cytosol] + GSSG [extracellular] + H+ [cytosol] + Pi [cytosol]
   Evidence: PMID 21749716

2561. MAR09629
   gpi_sig [endoplasmic reticulum] ⇌ gpi_sig [cytosol]

2562. MAR09635
   gpi_sig [cytosol] ⇌ gpi_sig [extracellular]

2563. MAR09630
   m3gacpail_prot heparan sulfate [endoplasmic reticulum] ⇌ m3gacpail_prot heparan sulfate [cytosol]

2564. MAR09658
   m3gacpail_prot heparan sulfate [cytosol] ⇌ m3gacpail_prot heparan sulfate [extracellular]

2565. MAR09631
   mem2emgacpail_prot heparan sulfate [endoplasmic reticulum] ⇌ mem2emgacpail_prot heparan sulfate [cytosol]

2566. MAR09663
   mem2emgacpail_prot heparan sulfate [cytosol] ⇌ mem2emgacpail_prot heparan sulfate [extracellular]

2567. MAR09632
   dem2emgacpail_prot heparan sulfate [endoplasmic reticulum] ⇌ dem2emgacpail_prot heparan sulfate [cytosol]

2568. MAR09654
   dem2emgacpail_prot heparan sulfate [cytosol] ⇌ dem2emgacpail_prot heparan sulfate [extracellular]

2569. MAR09633
   dgpi_prot heparan sulfate [endoplasmic reticulum] ⇌ dgpi_prot heparan sulfate [cytosol]

2570. MAR09653
   dgpi_prot heparan sulfate [cytosol] ⇌ dgpi_prot heparan sulfate [extracellular]

2571. MAR09634
   ethanolamine-phosphate [endoplasmic reticulum] ⇌ ethanolamine-phosphate [cytosol]

2572. Transport of Ethanolamine Phosphate
   ethanolamine-phosphate [extracellular] ⇌ ethanolamine-phosphate [cytosol]

2573. MAR09716
   deoxycholoyl-CoA [endoplasmic reticulum] ⇌ deoxycholoyl-CoA [cytosol]

2574. MAR01836
   deoxycholoyl-CoA [cytosol] ⇌ deoxycholoyl-CoA [peroxisome]

2575. MAR09724
   phosphatidate-LD-PC pool [endoplasmic reticulum] → phosphatidate-LD-PC pool [cytosol]

2576. MAR09732
   glycophosphatidylinositol-(GPI)-anchored-protein-precursor [endoplasmic reticulum] ⇌ glycophosphatidylinositol-(GPI)-anchored-protein-precursor [cytosol]

2577. MAR09731
   glycophosphatidylinositol-(GPI)-anchored-protein-precursor [cytosol] ⇌ glycophosphatidylinositol-(GPI)-anchored-protein-precursor [extracellular]

2578. 10-Formyltetrahydrofolate Mitochondrial Transport via Diffusion
   10-formyl-THF [cytosol] ⇌ 10-formyl-THF [mitochondria]
   Evidence: PMID 11375437

2579. 5-Hydroxy-L-Tryptophan Secretion via Secretory Vesicle (ATP Driven), EC 1.13.11.52
   5-hydroxy-L-tryptophan [cytosol] + ATP [cytosol] + H2O [cytosol] → 5-hydroxy-L-tryptophan [extracellular] + ADP [cytosol] + H+ [cytosol] + Pi [cytosol]
   Genes: SLC18A1 or SLC18A2
   Evidence: PMID 12827358, 15383652

2580. Cholesterol Precursor Intracellular Transport
   provitamin D3 [endoplasmic reticulum] ⇌ provitamin D3 [cytosol]

2581. Transport of Cholesta-5, 7-Dien-3Beta-Ol, Active Transport, EC 3.1.1.4
   ATP [cytosol] + H2O [cytosol] + provitamin D3 [cytosol] → ADP [cytosol] + H+ [cytosol] + Pi [cytosol] + provitamin D3 [extracellular]

2582. Transport of Cholesta-5, 7-Dien-3Beta-Ol, Diffusion, EC 3.1.1.4
   provitamin D3 [cytosol] ⇌ provitamin D3 [extracellular]

2583. Acetyl Coenzyme A Transport
   acetyl-CoA [cytosol] ⇌ acetyl-CoA [endoplasmic reticulum]
   Genes: SLC33A1

2584. Fatty Acid Intracellular Transport
   (7Z,10Z,13Z,16Z)-docosatetraenoyl-CoA [cytosol] ⇌ (7Z,10Z,13Z,16Z)-docosatetraenoyl-CoA [peroxisome]

2585. Adrenaline Secretion via Secretory Vesicle (ATP Driven)
   adrenaline [cytosol] + ATP [cytosol] + H2O [cytosol] → ADP [cytosol] + adrenaline [extracellular] + H+ [cytosol] + Pi [cytosol]
   Genes: SLC18A1 or SLC18A2
   Evidence: PMID 12827358, 15383652

2586. V-Type ATPase, H+ Transporting, Lysosomal, EC 3.6.3.14
   ATP [cytosol] + H2O [cytosol] → ADP [cytosol] + H+ [lysosome] + Pi [cytosol]
   Genes: ATP6V0C and ((ATP6V0A2 and ATP6V1F and ATP6V0B and ATP6V0D2 and ATP6V0E1 and ATP6V1E1 and ATP6V1D) or (ATP6V0A2 and ATP6V1G2 and ATP6V0D1 and ATP6V1E2 and ATP6V0E1 and ATP6V1E1) or (ATP6V0A2 and ATP6V0D1 and ATP6V1G1 and ATP6V0E1 and ATP6V1E1) or (ATP6V1B1 and ATP6V0D2 and ATP6V0E1 and TCIRG1 and ATP6V1E1) or (ATP6V1F and ATP6V0B and ATP6V0D2 and ATP6V0A4 and ATP6V0E1 and ATP6V1E1 and ATP6V1D) or (ATP6V0A1 and ATP6V1G2 and ATP6V0D2 and ATP6V1E2 and ATP6V0E1 and ATP6V1E1) or (ATP6V0A1 and ATP6V0D2 and ATP6V1G1 and ATP6V0E1 and ATP6V1E1) or (ATP6V1C2 and ATP6V0D1 and ATP6V0E1 and TCIRG1 and ATP6V1E1) or (ATP6V0A2 and ATP6V1C2 and ATP6V0D1 and ATP6V0E1 and ATP6V1E1) or (ATP6V0A1 and ATP6V1C2 and ATP6V0D2 and ATP6V0E1 and ATP6V1E1) or (ATP6V1C2 and ATP6V0D1 and ATP6V0A4 and ATP6V0E1 and ATP6V1E1) or (ATP6V1G2 and ATP6V0D1 and ATP6V0A4 and ATP6V1E2 and ATP6V0E1 and ATP6V1E1) or (ATP6V0D1 and ATP6V1G1 and ATP6V0A4 and ATP6V0E1 and ATP6V1E1) or (ATP6V1H and ATP6V1A and ATP6V1F and ATP6V0B and TCIRG1 and ATP6V1D) or (ATP6V0A1 and ATP6V0D1 and ATP6V1E2 and ATP6V0E1 and ATP6V1E1 and ATP6V1D) or (ATP6V1H and ATP6V0A2 and ATP6V1F and ATP6V0B and ATP6V0D1 and ATP6V1E1 and ATP6V1D) or (ATP6V1H and ATP6V1F and ATP6V0B and ATP6V0D1 and ATP6V0A4 and ATP6V1E1 and ATP6V1D) or (ATP6V1H and ATP6V1B1 and ATP6V0D1 and TCIRG1 and ATP6V1E1) or (ATP6V0A1 and ATP6V1H and ATP6V1F and ATP6V0B and ATP6V0D1 and ATP6V1E1) or (ATP6V0D1 and ATP6V0E1 and TCIRG1 and ATP6V1E1 and ATP6V1B2) or (ATP6V0E1 and ATP6V0D2 and ATP6V1E1 and ATP6V1B2) or (ATP6V0D1 and ATP6V1C1 and ATP6V0E1 and TCIRG1 and ATP6V1E1) or (ATP6V0A2 and ATP6V0D1 and ATP6V1C1 and ATP6V0E1 and ATP6V1E1) or (ATP6V0A1 and ATP6V0D2 and ATP6V1C1 and ATP6V0E1 and ATP6V1E1) or (ATP6V0D1 and ATP6V1C1 and ATP6V0A4 and ATP6V0E1 and ATP6V1E1) or (ATP6V1G2 and ATP6V0D1 and ATP6V1E2 and ATP6V0E1 and TCIRG1 and ATP6V1E1) or (ATP6V0D1 and TCIRG1 and ATP6V1G1))
   Evidence: PMID 10224039, 12628346

2587. Glucuronidated Compound Transport
   bilirubin-bisglucuronoside [cytosol] ⇌ bilirubin-bisglucuronoside [endoplasmic reticulum]

2588. MAR01895
   ATP [endoplasmic reticulum] + bilirubin-bisglucuronoside [endoplasmic reticulum] + H2O [endoplasmic reticulum] → ADP [endoplasmic reticulum] + bilirubin-bisglucuronoside [extracellular] + H+ [endoplasmic reticulum] + Pi [endoplasmic reticulum]
   Genes: ABCC1 or ABCC3 or ABCC2
   Evidence: PMID 16983557, 16847695

2589. Beta-Tocopherol (Vit. E) Transport
   Beta-Tocopherol [extracellular] → Beta-Tocopherol [cytosol]

2590. Benzoate Transport (Diffusion), EC 3.5.1.6
   benzoate [extracellular] ⇌ benzoate [cytosol]

2591. Benzene Transporter, Endoplasmic Reticulum
   benzoate [cytosol] ⇌ benzoate [endoplasmic reticulum]

2592. Intracellular Transport of Benzoate
   benzoate [cytosol] ⇌ benzoate [mitochondria]

2593. Intracellular Transport, EC 1.1.1.197
   CDP-diacylglycerol-LD-PI pool [cytosol] ⇌ CDP-diacylglycerol-LD-PI pool [mitochondria]

2594. Fatty Acid Intracellular Transport
   (7Z,10Z,13Z,16Z,19Z)-docosapentaenoyl-CoA [cytosol] ⇌ (7Z,10Z,13Z,16Z,19Z)-docosapentaenoyl-CoA [peroxisome]

2595. CO2 Nuclear Transport via Diffusion
   CO2 [nucleus] ⇌ CO2 [cytosol]

2596. Crmp Hs Transport, EC 2.7.7.15
   ceramide-1P pool [cytosol] ⇌ ceramide-1P pool [extracellular]
   Evidence: PMID 15585321

2597. Carnitine Transport Peroxisome to Mitochondria
   4,8-dimethylnonanoylcarnitine [peroxisome] ⇌ 4,8-dimethylnonanoylcarnitine [mitochondria]
   Evidence: PMID 12814641, 15464416

2598. Transport of Diacylglycerol, Endoplasmatic Reticulum, EC 3.5.4.4
   1,2-diacylglycerol-LD-TAG pool [endoplasmic reticulum] → 1,2-diacylglycerol-LD-TAG pool [cytosol]

2599. Dihydrofolate Reversible Mitochondrial Transport, EC 2.8.2.2
   dihydrofolate [cytosol] ⇌ dihydrofolate [mitochondria]
   Evidence: PMID 11375437

2600. Lipid, Flip-Flop Intracellular Transport, EC 6.3.2.17
   farnesyl-PP [peroxisome] ⇌ farnesyl-PP [cytosol]
   Evidence: PMID 12840657

2601. Transport of Farnesyl Diphosphate into the Endoplasmic Reticulum
   farnesyl-PP [cytosol] ⇌ farnesyl-PP [endoplasmic reticulum]
   Note: required for cholesterol synthesis in E.R.

2602. Lipid, Flip-Flop Intracellular Transport, EC 6.3.2.17
   farnesyl-PP [peroxisome] ⇌ farnesyl-PP [endoplasmic reticulum]
   Evidence: PMID 12121718, 12840657, 14713247

2603. Blood Group Intracellular Transport
   Ley Glycolipid [extracellular] ⇌ Ley Glycolipid [cytosol]

2604. Blood Group Intracellular Transport
   Ley Glycolipid [Golgi apparatus] ⇌ Ley Glycolipid [cytosol]

2605. Blood Group Intracellular Transport
   Leb Glycolipid [extracellular] ⇌ Leb Glycolipid [cytosol]

2606. Blood Group Intracellular Transport, EC 3.2.1.51
   Leb Glycolipid [Golgi apparatus] ⇌ Leb Glycolipid [cytosol]

2607. Transport of Galactosyl Glucosyl Ceramide, EC 3.2.1.23
   Galactosyl Glucosyl Ceramide [cytosol] ⇌ Galactosyl Glucosyl Ceramide [Golgi apparatus]

2608. Transport of Galactosyl Glucosyl Ceramide, EC 3.2.1.23
   Galactosyl Glucosyl Ceramide [cytosol] ⇌ Galactosyl Glucosyl Ceramide [lysosome]

2609. Transport of Guanosine-5'-Diphosphate, EC 2.1.2.10
   GDP [cytosol] ⇌ GDP [Golgi apparatus]

2610. Secretion of L-Glycerate, EC 1.2.3.5
   (S)-Glycerate [cytosol] → (S)-Glycerate [extracellular]
   Evidence: PMID 9604805

2611. Transport of Trans-Hexadec-2-Enoyl Coenzyme A
   (2E)-hexadecenoyl-CoA [cytosol] ⇌ (2E)-hexadecenoyl-CoA [peroxisome]

2612. H+/K+ Gastric/Non-Gastric P-ATPase And ABC ATPase, EC 3.6.3.10
   ATP [cytosol] + H2O [cytosol] + K+ [extracellular] → ADP [cytosol] + H+ [extracellular] + K+ [cytosol] + Pi [cytosol]
   Genes: ATP4A and ATP4B
   Evidence: PMID 2160952, 7900835

2613. Hydroxymethylglutaryl Coenzyme A Reversible Peroxisomal Transport
   HMG-CoA [cytosol] ⇌ HMG-CoA [peroxisome]
   Evidence: PMID 14713247

2614. 4-Hydroxyretinoic Acid Transport, Nuclear
   4-hydroxyretinoic acid [cytosol] ⇌ 4-hydroxyretinoic acid [nucleus]
   Evidence: PMID 1503811

2615. H Transporter, Endoplasmic Reticulum
   H+ [cytosol] ⇌ H+ [endoplasmic reticulum]

2616. H Transporter, Peroxisome
   H+ [cytosol] ⇌ H+ [peroxisome]

2617. Hypoxanthine Faciliated Transport from Lysosome
   hypoxanthine [lysosome] ⇌ hypoxanthine [cytosol]
   Genes: SLC29A3
   Evidence: PMID 12838422, 15701636, 2925670

2618. MAR04848
   hypoxanthine [cytosol] ⇌ hypoxanthine [extracellular]
   Genes: SLC29A2
   Evidence: PMID 12838422, 168203, 3728675, 8438778, 12006583, 14747464, 16595656, 17187757, 17279066, 6778226, 7479738, 7419607, 1260500

2619. MAR08754
   hypoxanthine [cytosol] → hypoxanthine [peroxisome]

2620. Transport of Inosine, Faciliated, Lysosomal
   inosine [lysosome] ⇌ inosine [cytosol]
   Genes: SLC29A3
   Evidence: PMID 12838422, 15701636, 2925670

2621. MAR04844, EC 2.3.1.85
   adenosine [cytosol] + inosine [extracellular] ⇌ adenosine [extracellular] + inosine [cytosol]
   Genes: FASN
   Evidence: PMID 1550832, 8438778

2622. MAR04845
   adenosine [extracellular] + Na+ [extracellular] → adenosine [cytosol] + Na+ [cytosol]
   Genes: SLC28A3 or SLC28A2
   Evidence: PMID 12856181, 10772724

2623. MAR05032
   adenosine [cytosol] ⇌ adenosine [extracellular]
   Genes: SLC29A2 or SLC29A4 or SLC29A1
   Evidence: PMID 12838422, 12006583, 14747464, 16595656, 17187757, 17279066, 7479738

2624. MAR06355
   adenosine [extracellular] + 2 Na+ [extracellular] → adenosine [cytosol] + 2 Na+ [cytosol]
   Genes: SLC28A3
   Evidence: PMID 12856181

2625. MAR05031
   adenosine [cytosol] ⇌ adenosine [mitochondria]
   Genes: SLC29A1
   Evidence: PMID 12838422, 12006583, 14747464, 16595656, 17187757, 17279066, 7479738

2626. MAR07714
   adenosine [cytosol] ⇌ adenosine [lysosome]
   Genes: SLC29A3

2627. Adenosine Transport Cnt3
   adenosine [extracellular] + H+ [extracellular] ⇌ adenosine [cytosol] + H+ [cytosol]
   Genes: SLC28A3 or SLC29A4

2628. MAR05042
   inosine [cytosol] ⇌ inosine [extracellular]
   Genes: SLC29A2 or SLC29A1
   Evidence: PMID 12838422, 12006583, 14747464, 16595656, 17187757, 17279066, 7479738

2629. MAR06353
   inosine [extracellular] + Na+ [extracellular] → inosine [cytosol] + Na+ [cytosol]
   Genes: SLC28A3 or SLC28A2
   Evidence: PMID 12856181, 10772724

2630. MAR08910
   inosine [cytosol] ⇌ inosine [mitochondria]
   Genes: SLC29A1

2631. Inosine Transport in via Proton Symport, Reversible
   H+ [extracellular] + inosine [extracellular] ⇌ H+ [cytosol] + inosine [cytosol]
   Genes: SLC28A3

2632. MAR06357
   inosine [extracellular] + 2 Na+ [extracellular] → inosine [cytosol] + 2 Na+ [cytosol]
   Genes: SLC28A3
   Evidence: PMID 12856181

2633. Isopentenyl Diphosphate Transport, Endoplasmatic Reticulum, EC 5.3.3.2
   isopentenyl-pPP [endoplasmic reticulum] ⇌ isopentenyl-pPP [cytosol]
   Evidence: PMID 11111079

2634. MAR03948
   isopentenyl-pPP [cytosol] ⇌ isopentenyl-pPP [peroxisome]

2635. Lactose Transport from Golgi to Extracellular (Via Vesicle), EC 1.14.13.9
   lactose [Golgi apparatus] → lactose [extracellular]

2636. Transport of Lipoate  via Sodium Symport
   ATP [cytosol] + H2O [cytosol] + lipoic acid [extracellular] + Na+ [extracellular] → ADP [cytosol] + H+ [cytosol] + lipoic acid [cytosol] + Na+ [cytosol] + Pi [cytosol]
   Genes: SLC5A6
   Evidence: PMID 10329687, 10334869, 12646417, 15561972, 9516450

2637. Lysophosphatidylcholine Transport
   2-lysolecithin pool [extracellular] ⇌ 2-lysolecithin pool [cytosol]
   Evidence: PMID 9430701

2638. Monoacylglycerol 2 Transport, EC 1.2.1.5
   1-acylglycerol-3P pool [extracellular] ⇌ 1-acylglycerol-3P pool [cytosol]
   Evidence: PMID 10344773

2639. Sodium Transport (Uniport)
   Na+ [extracellular] ⇌ Na+ [cytosol]
   Genes: SLC5A1 or SLC5A5 or SLC5A3
   Evidence: PMID 10893432, 11024018, 11034615, 12679487, 12748858, 1372904, 15546855, 2490366, 7537337, 7789985, 8063771, 8559252, 8806637, 9341168

2640. Sodium/Ammonium Proton Antiporter
   Na+ [cytosol] + NH4+ [extracellular] ⇌ Na+ [extracellular] + NH4+ [cytosol]
   Genes: (SLC9A3 and SLC9A1) or SLC9A2
   Evidence: PMID 10444453, 12845533, 2536298, 2581505, 7631746, 8199403, 8595899

2641. Transport of Ammonium ion via Proton Antiport, EC 2.7.4.6
   H+ [extracellular] + NH4+ [cytosol] ⇌ H+ [cytosol] + NH4+ [extracellular]
   Genes: RHBG or RHAG
   Evidence: PMID 10444453, 11024028, 12920597, 1417776, 14966114, 15284342, 8595899

2642. Transport of Ammonium ion, Nuclear
   NH4+ [cytosol] ⇌ NH4+ [nucleus]

2643. Transport of Ammonium ion, Peroxisomal, EC 2.7.4.6
   NH4+ [cytosol] ⇌ NH4+ [peroxisome]

2644. Fatty Acid Intracellular Transport
   octanoyl-CoA [cytosol] ⇌ octanoyl-CoA [peroxisome]

2645. 4-Oxo-Retinoic Acid Transport, Nuclear
   4-oxo-13-cis-retinoate [cytosol] ⇌ 4-oxo-13-cis-retinoate [nucleus]
   Evidence: PMID 1503811

2646. 13-Cis-4-Oxo-Retinoic Acid Transport, Nuclear
   13-cis-oxo-retinoate [cytosol] ⇌ 13-cis-oxo-retinoate [nucleus]
   Evidence: PMID 1503811

2647. Oxalate Transport Out of Peroxisome, EC 4.1.1.23
   oxalate [peroxisome] → oxalate [cytosol]
   Evidence: PMID 15240345

2648. Phosphatidate Scramblase
   phosphatidate-LD-TAG pool [cytosol] ⇌ phosphatidate-LD-TAG pool [endoplasmic reticulum]
   Evidence: PMID 10856717

2649. Phosphatidate Scramblase
   phosphatidate-LD-TAG pool [cytosol] ⇌ phosphatidate-LD-TAG pool [Golgi apparatus]
   Evidence: PMID 10856717

2650. Phosphatidate Transport, Nuclear
   phosphatidate-LD-TAG pool [cytosol] ⇌ phosphatidate-LD-TAG pool [nucleus]

2651. Phosphatidylcholine Flippase, EC 3.6.3.1
   ATP [cytosol] + H2O [cytosol] + PC-LD pool [mitochondria] → ADP [cytosol] + H+ [cytosol] + PC-LD pool [cytosol] + Pi [cytosol]
   Genes: ATP10A
   Evidence: PMID 10856717, 11353404

2652. MAR00476
   ATP [cytosol] + H2O [cytosol] + PC-LD pool [cytosol] → ADP [cytosol] + H+ [cytosol] + PC-LD pool [extracellular] + Pi [cytosol]
   Genes: ABCA1
   Evidence: PMID 16858612

2653. MAR00734
   PC-LD pool [cytosol] ⇌ PC-LD pool [Golgi apparatus]

2654. Transport of Phosphatidylcholine
   PC-LD pool [cytosol] → PC-LD pool [extracellular]
   Note: https://books.google.se/books/about/Advanced_Nutrition_and_Human_Metabolism.html?id=6CBrPX8oIX8C Sareen S. Gropper, jack L. Smith, James L. Groff (2009) Wadaworth cengage learning, Advanced nutrition and human metabolism, 5th edition, page 142-148.

2655. Phosphatidylcholine Scramblase
   PC-LD pool [cytosol] ⇌ PC-LD pool [nucleus]

2656. Fatty Acid Transport via Diffusion, EC 1.14.99.1
   Phytanate [extracellular] ⇌ Phytanate [cytosol]

2657. Phosphate Transport, Endoplasmic Reticulum
   Pi [endoplasmic reticulum] ⇌ Pi [cytosol]
   Genes: SLC37A4
   Evidence: PMID 11879177

2658. Phosphate Transporter, Peroxisome, EC 2.4.1.198
   Pi [cytosol] ⇌ Pi [peroxisome]

2659. Transport of Pristanal, Peroxisomal
   2(S)-pristanal [peroxisome] ⇌ 2(S)-pristanal [cytosol]

2660. Transport of Pristanic Acid, Peroxisomal, EC 1.13.11.27
   pristanic acid [peroxisome] ⇌ pristanic acid [cytosol]

2661. Transport (ATP-Dependent) into Extracellular Space
   ATP [cytosol] + H2O [cytosol] + pristanic acid [cytosol] → ADP [cytosol] + H+ [cytosol] + Pi [cytosol] + pristanic acid [extracellular]
   Evidence: PMID 9831619, 5555776, 23104810

2662. Pyridoxamine 5'-Phosphate Transport via Diffusion, Mitochondrial
   pyridoxamine-phosphate [cytosol] ⇌ pyridoxamine-phosphate [mitochondria]
   Evidence: PMID 6263901, 7174673

2663. Pyridoxal 5'-Phosphate Transport via Diffusion, Mitochondrial
   pyridoxal-phosphate [cytosol] ⇌ pyridoxal-phosphate [mitochondria]
   Evidence: PMID 6263901, 7174673

2664. 13-Cis-Retinoic Acid Transport, Nuclear, EC 2.4.2.2
   13-cis-retinoate [cytosol] ⇌ 13-cis-retinoate [nucleus]
   Evidence: PMID 1503811

2665. Fatty Acid Retinol Efflux
   retinyl-ester [cytosol] → retinyl-ester [extracellular]
   Evidence: PMID 1503811

2666. Fatty Acid Retinol Efflux (9-Cis)
   Fatty Acid 9-Cis-Retinol [cytosol] → Fatty Acid 9-Cis-Retinol [extracellular]
   Evidence: PMID 1503811

2667. Sterol Carrier Protein 2, EC 1.5.1.10
   4,8-Dimethylnonanoyl Coenzyme A [cytosol] ⇌ 4,8-Dimethylnonanoyl Coenzyme A [peroxisome]
   Genes: SCP2
   Evidence: PMID 1703300

2668. Ser/Thr Transport (from Golgi to Lysosome)
   Protein-Linked Serine Or Threonine Residue (O-Glycosylation Site) [Golgi apparatus] ⇌ Protein-Linked Serine Or Threonine Residue (O-Glycosylation Site) [lysosome]
   Evidence: PMID 10811962, 11161786

2669. Thiamine Diphosphate Transport in via Anion Antiport, Mitochondria
   2 H2O [mitochondria] + thiamin-PP [cytosol] → 2 H2O [cytosol] + thiamin-PP [mitochondria]
   Evidence: PMID 12014993

2670. Thiamine Triphosphate Transport in via Anion Antiport
   3 H2O [extracellular] + thiamin-PPP [cytosol] → 3 H2O [cytosol] + thiamin-PPP [extracellular]
   Genes: SLC19A1
   Evidence: PMID 10542220, 14770311

2671. Fatty Acid Intracellular Transport
   (5Z,8Z,11Z,14Z,17Z)-eicosapentaenoyl-CoA [cytosol] ⇌ (5Z,8Z,11Z,14Z,17Z)-eicosapentaenoyl-CoA [peroxisome]

2672. 27 Hydroxy Cholesterol Transport
   26-hydroxycholesterol [endoplasmic reticulum] ⇌ 26-hydroxycholesterol [mitochondria]

2673. Transport of 26-Hydroxycholesterol, Intracellular
   26-hydroxycholesterol [mitochondria] ⇌ 26-hydroxycholesterol [cytosol]

2674. Transport of 26-Hydroxycholesterol, Extracellular Space, within Lipoproteins
   26-hydroxycholesterol [cytosol] → 26-hydroxycholesterol [extracellular]
   Evidence: PMID 10998465

2675. Lipid, Flip-Flop Intracellular Transport
   5beta-cholestane-3alpha,7alpha-diol [cytosol] ⇌ 5beta-cholestane-3alpha,7alpha-diol [endoplasmic reticulum]
   Evidence: PMID 12840657

2676. Lipid, Flip-Flop Intracellular Transport
   7alpha,12alpha-dihydroxycholest-4-en-3-one [mitochondria] ⇌ 7alpha,12alpha-dihydroxycholest-4-en-3-one [endoplasmic reticulum]
   Evidence: PMID 12840657

2677. MAR01592
   7alpha,12alpha-dihydroxycholest-4-en-3-one [endoplasmic reticulum] + ATP [endoplasmic reticulum] + H2O [endoplasmic reticulum] → 7alpha,12alpha-dihydroxycholest-4-en-3-one [cytosol] + ADP [endoplasmic reticulum] + H+ [endoplasmic reticulum] + Pi [endoplasmic reticulum]
   Evidence: PMID 12543708

2678. MAR01593
   7alpha,12alpha-dihydroxycholest-4-en-3-one [cytosol] ⇌ 7alpha,12alpha-dihydroxycholest-4-en-3-one [endoplasmic reticulum]
   Evidence: PMID 12543708

2679. Transport of 7Alpha, 12Alpha-Dihydroxycholest-4-En-3-One, Active Transport
   7alpha,12alpha-dihydroxycholest-4-en-3-one [cytosol] + ATP [cytosol] + H2O [cytosol] → ADP [cytosol] + H+ [cytosol] + Pi [cytosol] + 7alpha,12alpha-dihydroxycholest-4-en-3-one [extracellular]
   Genes: ABCC11 or ABCC3 or ABCB11
   Evidence: PMID 19498215

2680. Cholesterol Ester Transporter
   Cholesterol Ester [extracellular] ⇌ Cholesterol Ester [cytosol]
   Evidence: PMID 12840657

2681. 24 Trihydroxy Cholesterol Transport, EC 6.2.1.7
   cholest-5-ene-3beta,7alpha,24(S)-triol [endoplasmic reticulum] ⇌ cholest-5-ene-3beta,7alpha,24(S)-triol [cytosol]

2682. 24 Trihydroxy Cholesterol Transport, EC 6.2.1.7
   cholest-5-ene-3beta,7alpha,24(S)-triol [cytosol] ⇌ cholest-5-ene-3beta,7alpha,24(S)-triol [extracellular]

2683. 25 Trihydroxy Cholesterol Transport, EC 6.2.1.7
   cholest-5-ene-3beta,7alpha,25-triol [endoplasmic reticulum] ⇌ cholest-5-ene-3beta,7alpha,25-triol [cytosol]

2684. 25 Trihydroxy Cholesterol Transport, EC 6.2.1.7
   cholest-5-ene-3beta,7alpha,25-triol [cytosol] ⇌ cholest-5-ene-3beta,7alpha,25-triol [extracellular]

2685. 27 Trihydroxy Cholesterol Transport
   cholest-5-ene-3beta,7alpha,27-triol [endoplasmic reticulum] ⇌ cholest-5-ene-3beta,7alpha,27-triol [cytosol]

2686. 27 Trihydroxy Cholesterol Transport
   cholest-5-ene-3beta,7alpha,27-triol [cytosol] ⇌ cholest-5-ene-3beta,7alpha,27-triol [extracellular]

2687. Transport Reaction
   arachidonate [lysosome] → arachidonate [endoplasmic reticulum]
   Evidence: PMID 11023036, 12739169, 12856180, 12883891, 1554704, 18021224, 4553030, 793184, 8725559, 8781017

2688. Transport Reaction
   palmitate [lysosome] → palmitate [endoplasmic reticulum]
   Evidence: PMID 11023036, 12739169, 12856180, 12883891, 1554704, 18021224, 4553030, 793184, 8725559, 8781017

2689. Solute Carrier Family 27 (Fatty Acid Transporter), Member 5 Tcdb:4.C.1.1.5 Tcdb:4.C.1.1.8
   stearidonic acid [lysosome] → stearidonic acid [endoplasmic reticulum]
   Genes: SLC27A5
   Evidence: PMID 11023036, 12739169, 12856180, 12883891, 1554704, 18021224, 4553030, 793184, 8725559, 8781017

2690. Vesicular Transport
   linoleate [lysosome] → linoleate [endoplasmic reticulum]
   Evidence: PMID 11023036, 12739169, 12856180, 12883891, 1554704, 18021224, 4553030, 793184, 8725559, 8781017

2691. Postulated Transport Reaction
   lanosterol [endoplasmic reticulum] → lanosterol [peroxisome]
   Evidence: PMID 11023036, 12739169, 12856180, 12883891, 1554704, 18021224, 4553030, 793184, 8725559, 8781017

2692. Postulated Transport Reaction
   choloyl-CoA [endoplasmic reticulum] ⇌ choloyl-CoA [cytosol]
   Evidence: PMID 10884298, 6469982

2693. MAR01656
   choloyl-CoA [cytosol] ⇌ choloyl-CoA [peroxisome]
   Evidence: PMID 10884298, 6469982

2694. MAR07758
   choloyl-CoA [cytosol] + H+ [inner mitochondria] → choloyl-CoA [mitochondria] + H+ [mitochondria]
   Genes: DBI

2695. Postulated Transport Reaction
   25(R)DHCA-CoA [endoplasmic reticulum] + ATP [endoplasmic reticulum] + H2O [endoplasmic reticulum] → 25(R)DHCA-CoA [peroxisome] + ADP [endoplasmic reticulum] + H+ [endoplasmic reticulum] + Pi [endoplasmic reticulum]
   Evidence: PMID 12543708, 17034878

2696. Postulated Transport Reaction
   25(R)THCA-CoA [endoplasmic reticulum] + ATP [endoplasmic reticulum] + H2O [endoplasmic reticulum] → 25(R)THCA-CoA [peroxisome] + ADP [endoplasmic reticulum] + H+ [endoplasmic reticulum] + Pi [endoplasmic reticulum]
   Evidence: PMID 12543708, 17034878

2697. Vesicular Transport
   ATP [peroxisome] + H2O [peroxisome] + taurocholate [peroxisome] → ADP [peroxisome] + H+ [peroxisome] + Pi [peroxisome] + taurocholate [extracellular]
   Evidence: PMID 12663868, 14716480, 15209530, 15297262, 1599411, 17416343, 9068608

2698. Postulated Transport Reaction
   3alpha,7alpha-dihydroxy-5beta-cholest-24-enoyl-CoA [mitochondria] ⇌ 3alpha,7alpha-dihydroxy-5beta-cholest-24-enoyl-CoA [cytosol]
   Evidence: PMID 10884298, 6469982

2699. Vesicular Transport
   ATP [peroxisome] + H2O [peroxisome] + taurochenodeoxycholate [peroxisome] → ADP [peroxisome] + H+ [peroxisome] + Pi [peroxisome] + taurochenodeoxycholate [extracellular]
   Evidence: PMID 15297262, 17416343

2700. Vesicular Transport, EC 3.1.1.13
   gamma-linolenate [lysosome] → gamma-linolenate [endoplasmic reticulum]
   Evidence: PMID 11023036, 12739169, 12856180, 12883891, 1554704, 18021224, 4553030, 793184, 8725559, 8781017

2701. Vesicular Transport, EC 3.1.1.13
   oleate [lysosome] → oleate [endoplasmic reticulum]
   Evidence: PMID 11023036, 12739169, 12856180, 12883891, 1554704, 18021224, 4553030, 793184, 8725559, 8781017

2702. Vesicular Transport, EC 3.1.1.13
   palmitolate [lysosome] → palmitolate [endoplasmic reticulum]
   Evidence: PMID 11023036, 12739169, 12856180, 12883891, 1554704, 18021224, 4553030, 793184, 8725559, 8781017

2703. Vesicular Transport
   linolenate [lysosome] → linolenate [endoplasmic reticulum]
   Evidence: PMID 11023036, 12739169, 12856180, 12883891, 1554704, 18021224, 4553030, 793184, 8725559, 8781017

2704. Vesicular Transport
   dihomo-gamma-linolenate [lysosome] → dihomo-gamma-linolenate [endoplasmic reticulum]
   Evidence: PMID 11023036, 12739169, 12856180, 12883891, 1554704, 18021224, 4553030, 793184, 8725559, 8781017

2705. Free Diffusion, EC 4.2.1.1
   formaldehyde [extracellular] ⇌ formaldehyde [cytosol]
   Evidence: PMID 10938543, 11493685, 12713833, 12747791, 14640555, 17259996, 17504134, 17826101, 7011879, 7672338

2706. MAR08532
   formaldehyde [cytosol] ⇌ formaldehyde [mitochondria]

2707. MAR03867
   formaldehyde [cytosol] ⇌ formaldehyde [peroxisome]

2708. MAR08531
   formaldehyde [cytosol] ⇌ formaldehyde [lysosome]

2709. Facilitated Diffusion, EC 4.2.1.1
   Pi [cytosol] → Pi [extracellular]
   Evidence: PMID 10938543, 11493685, 12713833, 12747791, 14640555, 17259996, 17504134, 17826101, 7011879, 7672338

2710. Active Transport, EC 3.4.19.9
   thioredoxin [cytosol] → thioredoxin [mitochondria]
   Evidence: PMID 12930836, 16288981, 911815

2711. Postulated Transport Reaction, EC 2.3.1.86
   palmitoleoyl-CoA [cytosol] ⇌ palmitoleoyl-CoA [mitochondria]

2712. ATP-Binding Cassette (ABC) Tcdb:3.A.1.211.1, EC 1.3.1.27
   ATP [cytosol] + H2O [cytosol] + Gm4-Pool [cytosol] → ADP [cytosol] + H+ [cytosol] + Pi [cytosol] + Gm4-Pool [extracellular]
   Genes: ABCA1
   Evidence: PMID 16858612

2713. Utilized Transport
   gamma-linolenoyl-CoA [cytosol] ⇌ gamma-linolenoyl-CoA [endoplasmic reticulum]
   Evidence: PMID 10049700, 10574970, 11389679, 11557028, 11564694, 12824232, 12930836, 14574404, 16288981, 911815

2714. Utilized Transport
   dihomo-gamma-linolenoyl-CoA [cytosol] ⇌ dihomo-gamma-linolenoyl-CoA [endoplasmic reticulum]
   Evidence: PMID 10049700, 10574970, 11389679, 11557028, 11564694, 12824232, 12930836, 14574404, 16288981, 911815

2715. Phosphate Transport In/Out via Na+ Symporter
   1.5 Na+ [extracellular] + Pi [extracellular] ⇌ 1.5 Na+ [cytosol] + Pi [cytosol]
   Genes: SLC20A2 or SLC20A1
   Evidence: PMID 12759754

2716. Transport of Acetylcarnitine from Peroxisomes to Cytosol
   O-acetylcarnitine [peroxisome] ⇌ O-acetylcarnitine [cytosol]
   Genes: SLC25A20
   Evidence: PMID 10486279, 11257506

2717. O-Acetylcarnintine Transport into Mitochondria via Diffusion, EC 3.1.3.2
   O-acetylcarnitine [cytosol] ⇌ O-acetylcarnitine [mitochondria]
   Genes: SLC25A20
   Evidence: PMID 14598172, 977593

2718. Transport of O-Acetylcarnitine
   Na+ [cytosol] + O-acetylcarnitine [cytosol] ⇌ Na+ [extracellular] + O-acetylcarnitine [extracellular]
   Genes: SLC22A5

2719. Transport of Acetyl Carnitine
   O-acetylcarnitine [extracellular] ⇌ O-acetylcarnitine [cytosol]

2720. Transport of Dimethylnonanoylcarnitine from Peroxisomes to Cytosol
   4,8-dimethylnonanoylcarnitine [peroxisome] ⇌ 4,8-dimethylnonanoylcarnitine [cytosol]
   Genes: SLC25A20
   Evidence: PMID 11001805, 10486279, 11257506

2721. Transport of Phytanoylcoa from Cytosol to Peroxisomes.
   ATP [cytosol] + H2O [cytosol] + phytanoyl-CoA [cytosol] → ADP [cytosol] + H+ [cytosol] + phytanoyl-CoA [peroxisome] + Pi [cytosol]
   Genes: ABCD3
   Evidence: PMID 11356164

2722. Transport of Stearidonylcoa into Peroxisomes.
   (6Z,9Z,12Z,15Z)-octadecatetraenoyl-CoA [cytosol] + ATP [cytosol] + H2O [cytosol] → ADP [cytosol] + H+ [cytosol] + Pi [cytosol] + (6Z,9Z,12Z,15Z)-octadecatetraenoyl-CoA [peroxisome]
   Genes: ABCD1
   Evidence: PMID 17039367

2723. Transport of Alanylalanine by the Apical Pept1 Amino Acid Transporters
   H+ [extracellular] + D-alanyl-D-alanine [extracellular] → H+ [cytosol] + D-alanyl-D-alanine [cytosol]
   Genes: SLC15A1
   Evidence: PMID 7858848, 14965252, 14977407, 10330047

2724. Transport of L-Carnosine by the Apical Pept1 Amino Acid Transporters
   H+ [extracellular] + carnosine [extracellular] → carnosine [cytosol] + H+ [cytosol]
   Genes: SLC15A1
   Evidence: PMID 7858848, 14965252, 14977407, 10330047

2725. Transport of Carnosine
   carnosine [extracellular] ⇌ carnosine [cytosol]

2726. Transport of L-Carnosine by Hpt3 Or Hpt4 Peptide Transporter
   carnosine [lysosome] → carnosine [cytosol]
   Genes: SLC15A4 or SLC15A3
   Evidence: PMID 16289537, 12905028, 17681807

2727. Transport of Glycyl-Glycine by the Apical Pept1 Amino Acid Transporters
   Glycyl-Glycine [extracellular] → Glycyl-Glycine [cytosol]
   Genes: SLC15A1
   Evidence: PMID 7858848, 14965252, 14977407, 10330047

2728. Transport of Glycylphenylalanine by the Apical Pept1 Amino Acid Transporters
   H+ [extracellular] + Glycyl-Phenylalanine [extracellular] → H+ [cytosol] + Glycyl-Phenylalanine [cytosol]
   Genes: SLC15A1
   Evidence: PMID 7858848, 14965252, 14977407, 10330047

2729. Transport of Glycylsarcosine by the Apical Pept1 Amino Acid Transporters
   H+ [extracellular] + Glycylsarcosine [extracellular] → H+ [cytosol] + Glycylsarcosine [cytosol]
   Genes: SLC15A1
   Evidence: PMID 7858848, 14965252, 14977407, 10330047

2730. Transport of L-Histidine by Hpt3 Or Hpt4 Peptide Transporters
   H+ [lysosome] + histidine [lysosome] → H+ [cytosol] + histidine [cytosol]
   Genes: SLC15A4 or SLC15A3
   Evidence: PMID 16289537, 12905028, 17681807

2731. Transport of 5-HPETE into the Enterocytes
   2 5(S)-HPETE [cytosol] ⇌ 2 5(S)-HPETE [endoplasmic reticulum]
   Genes: FABP1
   Evidence: PMID 9555061, 18511927, 9054409, 9082452, 19019918
   Note: https://doi.org/doi:10.7282/T3VX0GPX

2732. Transport of Leucylglycine by the Apical Pept1 Amino Acid Transporters
   H+ [extracellular] + Leucyl-Glycine [extracellular] → H+ [cytosol] + Leucyl-Glycine [cytosol]
   Genes: SLC15A1
   Evidence: PMID 7858848, 14965252, 14977407, 10330047

2733. Efflux of Alpha-Tocopherol into the Lyphatics in Chylomicrons
   alpha-tocopherol [cytosol] + ATP [cytosol] + H2O [cytosol] → ADP [cytosol] + alpha-tocopherol [extracellular] + H+ [cytosol] + Pi [cytosol]
   Genes: ABCA1
   Evidence: PMID 15213020, 17320165

2734. Transport of 3Aib_D into Mitochondria
   D-3-amino-isobutanoate [cytosol] ⇌ D-3-amino-isobutanoate [mitochondria]
   Note: no transporter could be identified, so diffusion is assumed.

2735. Diffusion of S-Adenosyl-L-Homocysteine
   SAH [mitochondria] ⇌ SAH [cytosol]
   Evidence: PMID 8283303

2736. Transport of Q10
   ubiquinone [extracellular] ⇌ ubiquinone [cytosol]

2737. Transport of dATP into Mitochondria
   dATP [cytosol] → dATP [mitochondria]
   Evidence: PMID 16816105, 17403938

2738. Transport of dCTP into Mitochondria
   dCTP [cytosol] → dCTP [mitochondria]
   Evidence: PMID 16816105, 17403938

2739. Transport of dGTP into Mitochondria
   dGTP [cytosol] → dGTP [mitochondria]
   Evidence: PMID 16816105, 17403938

2740. Transport of Dihydroxyacetone Phosphate into Cytosol
   DHAP [mitochondria] → DHAP [cytosol]

2741. MAR04393
   DHAP [cytosol] ⇌ DHAP [peroxisome]
   Evidence: PMID 17045662

2742. Transport of Dihydroxyacetone Phosphate
   DHAP [extracellular] ⇌ DHAP [cytosol]

2743. Transport of dTTP into Mitochondria
   dTTP [cytosol] → dTTP [mitochondria]
   Evidence: PMID 16816105, 17403938

2744. Acid Phosphatase (FMN), Extracellular
   H2O + FMN → Pi + riboflavin  (extracellular)
   Genes: ACP1 or ALPI

2745. MAR06505
   riboflavin [cytosol] ⇌ riboflavin [extracellular]

2746. MAR08730
   ATP [cytosol] + H2O [cytosol] + riboflavin [extracellular] → ADP [cytosol] + H+ [cytosol] + Pi [cytosol] + riboflavin [cytosol]
   Genes: SLC52A3

2747. Secretion of Riboflavin
   ATP [cytosol] + H2O [cytosol] + riboflavin [cytosol] → ADP [cytosol] + H+ [cytosol] + Pi [cytosol] + riboflavin [extracellular]
   Genes: SLC52A2
   Evidence: PMID 21854757, 20463145, 8504119
   Note: https://doi.org/10.1258/000456306775141713 chapter 12, page 291-292

2748. K Transport
   H+ [cytosol] + K+ [extracellular] ⇌ H+ [extracellular] + K+ [cytosol]

2749. Transport of NAD into Mitochondria
   NAD+ [cytosol] ⇌ NAD+ [mitochondria]

2750. (R)-Pantetheine Amidohydrolase
   H2O + pantetheine → pantothenate + cysteamine  (extracellular)

2751. Cysteamine:Oxygen Oxidoreductase, Extracellular
   O2 + cysteamine → H+ + hypotaurine  (extracellular)

2752. MAR04721
   Na+ [extracellular] + pantothenate [extracellular] → Na+ [cytosol] + pantothenate [cytosol]
   Genes: SLC5A6
   Evidence: PMID 10334869, 12603856, 17024033, 9516450

2753. Release of Pantothenate
   pantothenate [cytosol] → pantothenate [extracellular]
   Evidence: PMID 21749321

2754. MAR08930
   ATP [cytosol] + H2O [cytosol] + 2 Na+ [extracellular] + pantothenate [extracellular] → ADP [cytosol] + H+ [cytosol] + 2 Na+ [cytosol] + pantothenate [cytosol] + Pi [cytosol]
   Genes: SLC5A6

2755. Transport of (R)-Pantothenate
   pantothenate [extracellular] ⇌ pantothenate [cytosol]

2756. MAR09607
   2 Na+ [extracellular] + pantothenate [extracellular] → 2 Na+ [cytosol] + pantothenate [cytosol]
   Genes: SLC5A6

2757. Pantothenate Sodium Symporter Ii
   ATP [cytosol] + H2O [cytosol] + Na+ [extracellular] + pantothenate [extracellular] → ADP [cytosol] + H+ [cytosol] + Na+ [cytosol] + pantothenate [cytosol] + Pi [cytosol]
   Genes: SLC5A6
   Evidence: PMID 10329687, 10334869, 12646417, 15561972, 9516450

2758. Diphopshate Transporter, Mitochondrial
   PPi [cytosol] ⇌ PPi [mitochondria]
   Note: added during gap-filling.

2759. Diffusion of Putriscine into the Endothelial Cells
   putrescine [extracellular] ⇌ putrescine [cytosol]
   Evidence: PMID 9505881, 11564949

2760. MAR04959
   putrescine [cytosol] ⇌ putrescine [mitochondria]
   Evidence: PMID 1526979

2761. Phosphopantetheine Adenylyltransferase, Extracellular
   ATP + H+ + phosphopantetheine ⇌ PPi + dephospho-CoA  (extracellular)

2762. Transport of Ubiquinol into Lymph
   ubiquinol [cytosol] ⇌ ubiquinol [extracellular]
   Evidence: PMID 17482886

2763. Secretion of Sulfocysteine into Extracellular Space
   S-Sulfo-L-Cysteine [cytosol] ⇌ S-Sulfo-L-Cysteine [extracellular]
   Evidence: PMID 2621485

2764. Transport of Ubiquinol into Cytosol
   ubiquinol [mitochondria] ⇌ ubiquinol [cytosol]

2765. Transport of Ubiquinone into Mitochondria
   ubiquinone [cytosol] ⇌ ubiquinone [mitochondria]

2766. Transport of 3- (4-Hydroxyphenyl)Pyruvate
   4-hydroxyphenylpyruvate [extracellular] ⇌ 4-hydroxyphenylpyruvate [cytosol]

2767. MAR06781
   4-hydroxyphenylpyruvate [cytosol] + H+ [cytosol] ⇌ 4-hydroxyphenylpyruvate [mitochondria] + H+ [mitochondria]

2768. Transport of 3-Methyl-2-Oxobutanoate
   3-methyl-2-oxobutyrate [extracellular] ⇌ 3-methyl-2-oxobutyrate [cytosol]

2769. MAR03746
   3-methyl-2-oxobutyrate [cytosol] ⇌ 3-methyl-2-oxobutyrate [mitochondria]

2770. 3-Methyl-2-Oxobutanoate Mitochondrial Transport via Proton Symport
   3-methyl-2-oxobutyrate [cytosol] + H+ [cytosol] → 3-methyl-2-oxobutyrate [mitochondria] + H+ [mitochondria]
   Evidence: PMID 8428987

2771. Transport of 3-Methyl-2-Oxopentanoate
   2-oxo-3-methylvalerate [extracellular] ⇌ 2-oxo-3-methylvalerate [cytosol]

2772. MAR08093
   2-oxo-3-methylvalerate [cytosol] + H+ [cytosol] → 2-oxo-3-methylvalerate [mitochondria] + H+ [mitochondria]

2773. Transport of 4-Methyl-2-Oxopentanoate
   4-methyl-2-oxopentanoate [extracellular] ⇌ 4-methyl-2-oxopentanoate [cytosol]

2774. MAR08099
   4-methyl-2-oxopentanoate [cytosol] + H+ [cytosol] → 4-methyl-2-oxopentanoate [mitochondria] + H+ [mitochondria]

2775. Transport of 5-S-Methyl-5-Thioadenosine
   5-methylthioadenosine [extracellular] ⇌ 5-methylthioadenosine [cytosol]

2776. Transport of 5-Oxoprolinate
   2 Na+ [extracellular] + 5-oxoproline [extracellular] ⇌ 5-oxoproline [cytosol] + 2 Na+ [cytosol]

2777. Transport of S-Adenosyl-L-Homocysteine
   SAH [extracellular] ⇌ SAH [cytosol]

2778. Transport of 5-Amino-1- (5-Phospho-D-Ribosyl)Imidazole-4-Carboxamide, EC 1.1.1.44
   AICAR [extracellular] ⇌ AICAR [cytosol]

2779. Transport of Anthranilate
   anthranilate [extracellular] ⇌ anthranilate [cytosol]

2780. Transport of N-Carbamoyl-L-Aspartate
   N-carbamoyl-L-aspartate [extracellular] ⇌ N-carbamoyl-L-aspartate [cytosol]

2781. Transport of Glyceraldehyde
   Na+ [extracellular] + glyceraldehyde [extracellular] ⇌ glyceraldehyde [cytosol] + Na+ [cytosol]

2782. Transport of 3-Hydroxyanthranilate
   3-hydroxyanthranilate [extracellular] ⇌ 3-hydroxyanthranilate [cytosol]

2783. Transport of 2-Phospho-D-Glycerate
   2-phospho-D-glycerate [extracellular] ⇌ 2-phospho-D-glycerate [cytosol]

2784. Transport of Choline Phosphate
   phosphocholine [extracellular] ⇌ phosphocholine [cytosol]

2785. MAR08244
   phosphocholine [cytosol] ⇌ phosphocholine [lysosome]

2786. MAR08243
   phosphocholine [cytosol] ⇌ phosphocholine [Golgi apparatus]

2787. Choline Phosphate Intracellular Transport
   phosphocholine [cytosol] ⇌ phosphocholine [nucleus]

2788. Transport of Cystine
   L-cystathionine [extracellular] ⇌ L-cystathionine [cytosol]

2789. MAR03921
   L-cystathionine [cytosol] ⇌ L-cystathionine [mitochondria]

2790. Transport of dCMP
   dCMP [extracellular] ⇌ dCMP [cytosol]

2791. MAR08490
   dCMP [cytosol] ⇌ dCMP [lysosome]

2792. DCMPtm
   dCMP [mitochondria] ⇌ dCMP [cytosol]

2793. Transport of Dimethylglycine
   dimethylglycine [extracellular] ⇌ dimethylglycine [cytosol]

2794. MAR08438
   dimethylglycine [cytosol] ⇌ dimethylglycine [mitochondria]